A KEGG organism pathway
Organism: Amedibacterium intestinale 9CBEGH2 (Prokaryotes > Bacteria > other Bacillota > Amedibacterium)
The steps and any description are KEGG's general ones. This genome's genes are matched to them by orthology.

Reaction sequence 1 (genes listed for only part of it):
1. CO2 + D-Ribulose 1,5-bisphosphate => 3-Phospho-D-glycerate. Reaction R00024. No gene is listed for this step.
2. 3-Phospho-D-glycerate => 3-Phospho-D-glyceroyl phosphate. ATP + 3-Phospho-D-glycerate <=> ADP + 3-Phospho-D-glyceroyl phosphate (R01512, EC 2.7.2.3). Catalysed by phosphoglycerate kinase: pgk (A9CBEGH2_23920).
3. 3-Phospho-D-glyceroyl phosphate => D-Glyceraldehyde 3-phosphate. D-Glyceraldehyde 3-phosphate + Orthophosphate + NAD+ <=> 3-Phospho-D-glyceroyl phosphate + NADH + H+ (R01061, EC 1.2.1.12). Catalysed by glyceraldehyde 3-phosphate dehydrogenase (phosphorylating): gapA (A9CBEGH2_14810).
4. D-Glyceraldehyde 3-phosphate <=> Glycerone phosphate (R01015, EC 5.3.1.1). Catalysed by triosephosphate isomerase (TIM): tpiA (A9CBEGH2_23930).
5. D-Glyceraldehyde 3-phosphate + Glycerone phosphate => D-Fructose 1,6-bisphosphate. D-Fructose 1,6-bisphosphate <=> Glycerone phosphate + D-Glyceraldehyde 3-phosphate (R01068, EC 4.1.2.13). Catalysed by fructose-bisphosphate aldolase, class II: A9CBEGH2_20560, A9CBEGH2_20570, A9CBEGH2_21300.
6. D-Fructose 1,6-bisphosphate => D-Fructose 6-phosphate. Reaction R00762. No gene is listed for this step.
7. D-Fructose 6-phosphate + D-Glyceraldehyde 3-phosphate <=> D-Erythrose 4-phosphate + D-Xylulose 5-phosphate (R01067, EC 2.2.1.1). Catalysed by transketolase: A9CBEGH2_12440, tkt (A9CBEGH2_12450).
8. D-Erythrose 4-phosphate + Glycerone phosphate => Sedoheptulose 1,7-bisphosphate. Sedoheptulose 1,7-bisphosphate <=> Glycerone phosphate + D-Erythrose 4-phosphate (R01829, EC 4.1.2.13). Catalysed by fructose-bisphosphate aldolase, class II: A9CBEGH2_20560, A9CBEGH2_20570, A9CBEGH2_21300.
9. From the product of step 7: D-Erythrose 4-phosphate + D-Fructose 6-phosphate => Sedoheptulose 7-phosphate + D-Glyceraldehyde 3-phosphate. Reaction R08575. No gene is listed for this step.
10. From the product of step 8: Sedoheptulose 1,7-bisphosphate => Sedoheptulose 7-phosphate. Reaction R01845. No gene is listed for this step.
11. Sedoheptulose 7-phosphate + D-Glyceraldehyde 3-phosphate <=> D-Ribose 5-phosphate + D-Xylulose 5-phosphate (R01641, EC 2.2.1.1). Catalysed by transketolase: A9CBEGH2_12440, tkt.
12. D-Ribose 5-phosphate <=> D-Ribulose 5-phosphate (R01056, EC 5.3.1.6). Catalysed by ribose 5-phosphate isomerase B: ywlF (A9CBEGH2_16850).
13. From the product of step 11: D-Xylulose 5-phosphate => D-Ribulose 5-phosphate. D-Ribulose 5-phosphate <=> D-Xylulose 5-phosphate (R01529, EC 5.1.3.1). Catalysed by ribulose-phosphate 3-epimerase: A9CBEGH2_11430.
14. D-Ribulose 5-phosphate => D-Ribulose 1,5-bisphosphate. Reaction R01523. No gene is listed for this step.

Further reactions:
  Pyruvate => Phosphoenolpyruvate. ATP + Pyruvate + Orthophosphate <=> AMP + Phosphoenolpyruvate + Diphosphate (R00206, EC 2.7.9.1). Catalysed by pyruvate, orthophosphate dikinase: ppdK (A9CBEGH2_02550).

This pathway is Carbon fixation in photosynthetic organisms - Amedibacterium intestinale 9CBEGH2.
KEGG pathway absi00710
Class: Metabolism > Energy metabolism
